1321939.6 (emmamglass/PATHGENN), a genome-scale metabolic model of Helicobacter pylori UM037: subsystems with one or two reactions
The model file names no subsystems; reactions are grouped by the subsystem or pathway that their identifiers have in BiGG, VMH, KEGG or MetaCyc, so a group may be only a fragment of its pathway.
The model names genes by KEGG entries, such as ppk:U875_06790. These are probably homologs, not this organism's own genes.

benzoyl-CoA degradation I (aerobic)
1. Benzoyl-Coa,Nadph:Oxygen Oxidoreductase (2,3-Hydroxylating), EC 1.14.12.21, 1.14.13.208
   O2 + Benzoyl-CoA + NADPH + H+ => 2,3-Dihydro-2,3-dihydroxybenzoyl-CoA + H2O + NADP  (cytosol)
   Genes: ppk:U875_06790

Fatty Acid Degradation
1. Acetyl-Coa C-Acyltransferase, Putative / 3-Ketoacyl-Coa Thiolase, Putative, EC 2.3.1.9
   2 Acetyl-CoA <=> Acetoacetyl-CoA + CoA  (cytosol)
   Genes: hpyi:K750_05730
2. primary_alcohol:NAD+ oxidoreductase, EC 1.1.1.1, 1.1.1.71
   1-Alcohol + NAD <=> RCHO + NADH + H+  (cytosol)
   Genes: hya:HY04AAS1_1631

Fatty acid elongation
1. Acetyl-Coa C-Acyltransferase, Putative / 3-Ketoacyl-Coa Thiolase, Putative, EC 2.3.1.16, 2.3.1.9
   Butyryl-CoA + Acetyl-CoA <=> 3-Oxohexanoyl-CoA + CoA  (cytosol)
   Genes: hpyi:K750_05730

beta-Alanine metabolism
1. L-Aspartate 1-Carboxy-Lyase (Beta-Alanine-Forming), EC 4.1.1.11, 4.1.1.15
   L-Aspartate + H+ => beta-Alanine + CO2  (cytosol)
   Genes: hey:MWE_1561 or hcn:HPB14_00165
2. Pantoate:Beta-Alanine Ligase (Amp-Forming), EC 6.3.2.1
   Pantoate + ATP + beta-Alanine => PPi + AMP + 2 H+ + PAN  (cytosol)
   Genes: hpyi:K750_00145

Aminoacyl-tRNA biosynthesis
1. Glu-Trna(Gln):L-Glutamine Amido-Ligase(Adp-Forming), EC 6.3.5.7
   L-Glutamine + Glu-tRNA(Gln) + H2O + ATP <=> Gln-tRNA(Gln) + ADP + Phosphate + L-Glutamate + H+  (cytosol)
   Genes: hpyi:K750_05605 or hpyi:K750_06675 or hpyi:K750_04785
2. Asp-tRNA(Asn):L-glutamine amido-ligase (ADP-forming), EC 6.3.5.6
   Asn-tRNA(Asn) + ADP + Phosphate + L-Glutamate + 2 H+ <=> Asp-tRNA(Asn) + H2O + ATP + L-Glutamine  (cytosol)
   Genes: hpyi:K750_05605 or hpyi:K750_06675 or hpyi:K750_04785

Synthesis and degradation of ketone bodies
1. Succinyl-Coa:Acetoacetate Coa-Transferase, EC 2.8.3.5
   Acetoacetate + Succinyl-CoA <=> Succinate + Acetoacetyl-CoA  (cytosol)
   Genes: bfv:C628_06315 or hpyi:K750_05735 or hpyi:K750_05740

S-methyl-5'-thioadenosine degradation III
1. S-Methyl-5'-Thioadenosine Amidohydrolase, EC 3.5.4.31
   5-Methylthioadenosine + H2O + H+ <=> 5'-Deoxy-5'-methylthioinosine + NH3  (cytosol)
   Genes: mig:Metig_0166

Sphingolipid metabolism
1. Sulfatide sulfohydrolase, EC 3.1.6.1, 3.1.6.8
   Sulfatide + H2O <=> Sulfate + Cerebroside + H+  (cytosol)
   Genes: vir:X953_15095

Steroid hormone biosynthesis
1. Estrone 3-sulfate sulfohydrolase, EC 3.1.6.1, 3.1.6.2
   Estrone 3-sulfate + H2O => Estrone + Sulfate + H+  (cytosol)
   Genes: vir:X953_15095

superpathway of seleno-compound metabolism
1. O3-Acetyl-L-serine acetate-lyase (adding hydrogen sulfide), EC 2.5.1.47
   O-Acetyl-L-serine + Selenide <=> Selenocysteine + Acetate  (cytosol)
   Genes: hpyi:K750_09480

Cyanoamino acid metabolism
1. Formamidase, EC 3.5.1.49
   Formamide + H2O => NH3 + Formate  (cytosol)
   Genes: hpys:HPSA20_1334 or hhp:HPSH112_06170
2. (5-Glutamyl)-peptide:amino-acid 5-glutamyltransferase, EC 2.3.2.2
   L-3-Cyanoalanine + L-Glutamate <=> gamma-Glutamyl-beta-cyanoalanine + H2O  (cytosol)
   Genes: hpyi:K750_02855

Carbon fixation in photosynthetic organisms
1. Transketolase, Putative, EC 2.2.1.1
   D-fructose-6-phosphate + Glyceraldehyde3-phosphate <=> D-Xylulose5-phosphate + D-Erythrose4-phosphate  (cytosol)
   Genes: hpyi:K750_03370
2. Sedoheptulose 1,7-Bisphosphate D-Glyceraldehyde-3-Phosphate-Lyase, EC 4.1.2.-, 4.1.2.13
   Glycerone-phosphate + D-Erythrose4-phosphate <=> Sedoheptulose 1,7-bisphosphate  (cytosol)
   Genes: hpyi:K750_07660

molybdenum cofactor biosynthesis
1. ATP:molybdopterin adenylyltransferase, EC 2.7.7.75
   Molybdopterin + ATP <=> 5'-O-{[({[(5aR,8R,9aR)-2-amino-4-oxo-6-sulfanyl-7-sulfido-3,5,5a,8,9a,10-hexahydro-4H-pyrano[3,2-g]pteridin-8-yl]methoxy}phosphinato)oxy]phosphinato}adenosine + PPi  (cytosol)
   Genes: hhq:HPSH169_04100
2. Adenylyl-Molybdopterin:Molybdate Molybdate Transferase (Amp-Forming), EC 2.10.1.1
   Molybdate + 5'-O-{[({[(5aR,8R,9aR)-2-amino-4-oxo-6-sulfanyl-7-sulfido-3,5,5a,8,9a,10-hexahydro-4H-pyrano[3,2-g]pteridin-8-yl]methoxy}phosphinato)oxy]phosphinato}adenosine + H+ <=> Mo-molybdopterin + H2O + AMP  (cytosol)
   Genes: hpyi:K750_07685 or fpl:Ferp_1948 or aai:AARI_04680

Chloroalkane and chloroalkene degradation
1. Reduced Ferredoxin:Acetylene Oxidoreductase (Atp-Hydrolysing), EC 1.18.6.1
   Ethyne + H2O + ATP + H+ + Reducedferredoxin <=> Ethylene + ADP + Phosphate + Oxidizedferredoxin  (cytosol)
   Genes: mzi:HWN40_01995 or cfm:BJL90_12460
2. cis-3-Chloro-2-propene-1-ol:NAD+ oxidoreductase, EC 1.1.1.1
   cis-3-Chloro-2-propene-1-ol + NAD <=> cis-3-Chloroallyl aldehyde + NADH + H+  (cytosol)
   Genes: hya:HY04AAS1_1631

Glycosphingolipid biosynthesis - ganglio series
1. N-Acetyl-D-galactosaminyl-(N-acetylneuraminyl)-D-galactosyl-D- glucosylceramide N-acetylhexosaminohydrolase, EC 3.2.1.52
   GM2 + H2O <=> N-Acetyl-beta-D-galactosamine + GM3  (cytosol)
   Genes: gdj:Gdia_1396

Streptomycin biosynthesis
1. Hexokinase, EC 2.7.1.1, 2.7.1.2
   D-Glucose + ATP <=> ADP + H+ + D-glucose-6-phosphate  (cytosol)
   Genes: hph:HPLT_05460
2. myo-Inositol:NAD+ 2-oxidoreductase, EC 1.1.1.18
   L-Inositol + NAD <=> 2-Inosose + NADH + H+  (cytosol)
   Genes: bsau:DWV08_14330

Styrene degradation
1. Acrylamidase, EC 3.5.1.4
   Acrylamide + H2O => Acrylate + NH3  (cytosol)
   Genes: hpyi:K750_03045 or vei:Veis_0353

Tryptophan metabolism
1. Indole Acetamide Hydrolase, EC 3.5.1.4
   Indole-3-acetamide + H2O => Indoleacetate + NH3  (cytosol)
   Genes: hpyi:K750_03045 or vei:Veis_0353
2. Hydorogen-peroxide:hydrogen-peroxide oxidoreductase, EC 1.11.1.21, 1.11.1.6
   2 3-Hydroxyanthranilate + 4 O2 => 2 O2- + Cinnavalininate + 2 H2O2 + 2 H+  (cytosol)
   Genes: hpyi:K750_03890 or hpyi:K750_04580

Metabolism of xenobiotics by cytochrome P450
1. Trichloroethanol:NAD+ oxidoreductase, EC 1.1.1.1
   Chloral hydrate + NADH + H+ <=> Trichloroethanol + H2O + NAD  (cytosol)
   Genes: hya:HY04AAS1_1631

Naphthalene degradation
1. Alcohol:Nad+ Oxidoreductase, EC 1.1.1.1
   (2-Naphthyl)methanol + NAD <=> 2-Naphthaldehyde + NADH + H+  (cytosol)
   Genes: hya:HY04AAS1_1631
2. 1-Hydroxymethylnaphthalene:Nad+ Oxidoreductase, EC 1.1.1.1
   1-Naphthalenemethanol + NAD <=> 1-Naphthaldehyde + NADH + H+  (cytosol)
   Genes: hya:HY04AAS1_1631

Tyrosine metabolism
1. 3,4-Dihydroxyphenylglycolaldehyde Reductase, EC 1.1.1.1
   3,4-Dihydroxymandelaldehyde + NADH + H+ <=> 3,4-Dihydroxyphenylethyleneglycol + NAD  (cytosol)
   Genes: hya:HY04AAS1_1631

Retinol metabolism
1. Retinol Dehydrogenase, EC 1.1.1.1, 1.1.1.105
   Retinol + NAD <=> Retinal + NADH + H+  (cytosol)
   Genes: hya:HY04AAS1_1631

Limonene and pinene degradation
1. Perillyl-alcohol:NAD+ oxidoreductase, EC 1.1.1.144
   Perillyl alcohol + NAD <=> Perillaldehyde + NADH + H+  (cytosol)
   Genes: ag:AAC25032

Biosynthesis of unsaturated fatty acids
1. rxn07573, EC 1.1.1.-
   3-Oxostearoyl-CoA + NADPH + H+ <=> 3-Hydroxystearoyl-CoA + NADP  (cytosol)
   Genes: hph:HPLT_02785 or pmx:PERMA_1399

cyanate degradation
1. Carbonic acid hydro-lyase, EC 4.2.1.1
   H+ + H2CO3 <=> H2O + CO2  (cytosol)
   Genes: hpyi:K750_02505 or hpyi:K750_00155 or arq:BWQ92_12045 or asip:AQUSIP_11000

Benzoate degradation
1. 4-oxalocrotonate tautomerase, EC 5.3.2.-, 5.3.2.6
   2-Hydroxymuconate <=> 4-Oxalocrotonate  (cytosol)
   Genes: hpy:HP0924

Xylene degradation
1. 2-Hydroxy-5-Methyl-Cis,Cis-Muconate 2-Oxo-5-Methyl-Cis-Muconate Isomerase, EC 5.3.2.-
   2-Hydroxy-5-methyl-cis,cis-muconate <=> 2-Oxo-5-methyl-cis-muconate  (cytosol)
   Genes: hpy:HP0924

enterobacterial common antigen biosynthesis
1. Udp-N-Acetyl-D-Glucosamine:Undecaprenyl-Phosphate N-Acetyl-D-Glucosamine Phosphotransferase, EC 2.7.8.33
   UDP-N-acetylglucosamine + Undecaprenylphosphate <=> Undecaprenyl diphospho N-acetyl-glucosamine + UMP  (cytosol)
   Genes: hen:HPSNT_07930

Biosynthesis of ansamycins
1. 1-deoxy-1-imino-D-erythrose 4-phosphate synthase, EC 2.2.1.1
   Aminofructose 6-phosphate + ribose-5-phosphate <=> Iminoerythrose 4-phosphate + Sedoheptulose7-phosphate  (cytosol)
   Genes: hpyi:K750_03370

Kdo transfer to lipid IVA III (Chlamydia)
1. Cmp-3-Deoxy-D-Manno-Oct-2-Ulosonate:(Kdo)2-Lipid Iva 3-Deoxy-D-Manno-Oct-2-Ulosonate Transferase [(2->8) Glycosidic Bond-Forming], EC 2.4.99.14
   CMP-KDO + kdo2-lipid iva <=> Kdo3-lipid IVA + CMP + H+  (cytosol)
   Genes: hor:Hore_18890 or hpyi:K750_06585 or hhl:Halha_2401 or aace:A0U92_05830

base-degraded thiamine salvage
1. 4-amino-5-aminomethyl-2-methylpyrimidine aminohydrolase, EC 3.5.99.2
   NH3 + Toxopyrimidine => (4-amino-2-methylpyrimidin-5-yl)methanaminium + H2O + H+  (cytosol)
   Genes: hpyi:K750_02030

Galactose metabolism
1. 4-epimerase, EC 5.1.3.2
   UDP-glucose <=> UDP-galactose  (cytosol)
   Genes: hpyi:K750_07070

superpathway of (Kdo)2-lipid A biosynthesis
1. D-Arabinose-5-Phosphate Aldose-Ketose-Isomerase, EC 5.3.1.13
   D-Ribulose5-phosphate <=> D-Arabinose5-phosphate  (cytosol)
   Genes: hpyi:K750_01320

beta-alanine biosynthesis II
1. Propionate--Coa Ligase, EC 6.2.1.1, 6.2.1.17
   ATP + CoA + Propionate => PPi + AMP + H+ + Propionyl-CoA  (cytosol)
   Genes: hpyi:K750_03580 or lok:Loa_02491

Starch and sucrose metabolism
1. UDP glucuronic epimerase, EC 5.1.3.6
   UDPglucuronate <=> UDPgalacturonate  (cytosol)
   Genes: deo:CAY53_10930
2. beta-D-Glucose 1-phosphate 1,6-phosphomutase, EC 5.4.2.6
   beta-D-Glucose 1-phosphate <=> beta-D-Glucose 6-phosphate  (cytosol)
   Genes: dds:Ddes_2045

Pentose and glucuronate interconversions
1. GALU, EC 2.7.7.9
   UTP + Glucose-1-phosphate <=> PPi + UDP-glucose  (cytosol)
   Genes: hpyi:K750_05540

D-Alanine metabolism
1. ALAR, EC 5.1.1.1
   L-Alanine <=> D-Alanine  (cytosol)
   Genes: hpyi:K750_06500
2. ALAALAr, EC 6.3.2.4
   2 D-Alanine + ATP => ADP + Phosphate + H+ + Ala-Ala  (cytosol)
   Genes: hpyi:K750_06145

Inositol phosphate metabolism
1. D-Chiro-Inositol:Nad+ Oxidoreductase, EC 1.1.1.18, 1.1.1.369
   (+)-chiro-inositol + NAD <=> (2R,3R,4S,5S,6R)-2,3,4,5,6-pentahydroxycyclohexanone + NADH + H+  (cytosol)
   Genes: bsau:DWV08_14330

Phenylpropanoid biosynthesis
1. phenylacrylic acid decarboxylase, EC 4.1.1.-
   4-Coumarate + H+ => 4-Vinylphenol + CO2  (cytosol)
   Genes: hpa:HPAG1_1437 or hpyi:K750_09015
2. rxn02415, EC 4.1.1.-
   Caffeate + H+ => 3,4-Dihydroxystyrene + CO2  (cytosol)
   Genes: hpa:HPAG1_1437 or hpyi:K750_09015

archaetidylserine and archaetidylethanolamine biosynthesis
1. rxn46348_c, EC 1.3.1.101
   8 NAD(P)+ + (2S)-2,3-bis{[(3R,7R,11R)-3,7,11,15-tetramethylhexadecyl]oxy}propyl phosphate <=> 2,3-Bis-O-(geranylgeranyl)glycerol 1-phosphate + 8 NADH-P-OR-NOP + 8 H+  (cytosol)
2. rxn45744_c
   16 Oxidized-ferredoxins + (2S)-2,3-bis{[(3R,7R,11R)-3,7,11,15-tetramethylhexadecyl]oxy}propyl phosphate <=> 16 H+ + 2,3-Bis-O-(geranylgeranyl)glycerol 1-phosphate + 16 Reduced-ferredoxins  (cytosol)

oxalate degradation I
1. rxn45616_c, EC 1.2.7.10
   Oxalate + 2 Oxidized-ferredoxins <=> 2 Reduced-ferredoxins + 2 CO2  (cytosol)

nitrogen fixation II (flavodoxin)
1. Reduced Flavodoxin:Dinitrogen Oxidoreductase (Atp-Hydrolysing), EC 1.19.6.1
   H2O + ATP + 7 H+ + N2 + 6 Reduced-flavodoxins <=> ADP + Phosphate + 2 NH3 + 6 Oxidized-flavodoxins  (cytosol)

nitrite-dependent anaerobic methane oxidation
1. R09996
   2 NO <=> O2 + N2  (cytosol)

iron reduction and absorption
1. RXN-9458.ce
   2 Fe2+ [extracellular] <=> 2 Fe2+ [cytosol]

L-lysine biosynthesis I
1. L-Aspartate-4-Semialdehyde Hydro-Lyase (Adding Pyruvate And Cyclizing), EC 4.2.1.52
   Pyruvate + L-Aspartate4-semialdehyde => Dihydrodipicolinate + 2 H2O + H+  (cytosol)

nitrate reduction I (denitrification)
1. Trans-Rxn0-239.Cp
   Nitrite [extracellular] + Nitrate [extracellular] <=> Nitrate [cytosol] + Nitrite [cytosol]

L-methionine biosynthesis IV (archaea)
1. rxn41427_c, EC 2.8.1.m
   3 H+ + H2S + L-Aspartate4-semialdehyde + 2 Reduced-ferredoxins <=> H2O + Homocysteine + 2 Oxidized-ferredoxins  (cytosol)

nitrogen fixation I (ferredoxin)
1. NITROGENASE-RXN, EC 1.18.6.1
   16 H2O + 16 ATP + N2 + 8 Reduced-ferredoxins <=> 16 ADP + 16 Phosphate + 2 NH3 + 6 H+ + H2 + 8 Oxidized-ferredoxins  (cytosol)

1,3-propanediol biosynthesis (engineered)
1. D-glucose transport in via proton symport (periplasm)
   D-Glucose [extracellular] + H+ [extracellular] <=> D-Glucose [cytosol] + H+ [cytosol]